Saccharomyces cerevisiae S288c (tkn-tub/bioelectrodynamics): Nucleotides
Organism: Saccharomyces cerevisiae S288C
10 reactions.
The model file names no subsystems; reactions are grouped by the subsystem or pathway that their identifiers have in BiGG, VMH, KEGG or MetaCyc, so a group may be only a fragment of its pathway.

1. adentylate kinase GTP (AUXOSADK3m)
   AMP + GTP <=> ADP + GDP  (AUXOS)

2. adentylate kinase GTP (PROTSADK3m)
   AMP + GTP <=> ADP + GDP  (PROTS)

3. Adenosine monophosphate deaminase (AUXOSAMPDA)
   AMP + H + H2O => IMP + Ammonium  (AUXOS)

4. Adenosine monophosphate deaminase (PROTSAMPDA)
   AMP + H + H2O => IMP + Ammonium  (PROTS)

5. sulfate adenylyltransferase (AUXOSSADT)
   ATP + H + Sulfate => Adenosine 5 phosphosulfate + Diphosphate  (AUXOS)

6. sulfate adenylyltransferase (PROTSSADT)
   ATP + H + Sulfate => Adenosine 5 phosphosulfate + Diphosphate  (PROTS)

7. thioredoxin reductase NADPH (AUXOSTRDRm)
   H + Nicotinamide adenine dinucleotide phosphate reduced + Oxidized thioredoxin => NADP+ + Reduced thioredoxin  (AUXOS)

8. thioredoxin reductase NADPH (PROTSTRDRm)
   H + Nicotinamide adenine dinucleotide phosphate reduced + Oxidized thioredoxin => NADP+ + Reduced thioredoxin  (PROTS)

9. UMP kinase nuclear (AUXOSUMPKn)
   ATP + UMP <=> ADP + UDP  (AUXOS)

10. UMP kinase nuclear (PROTSUMPKn)
   ATP + UMP <=> ADP + UDP  (PROTS)